Lactobacillus lindneri DSM 20690 = JCM 11027 (Tjmoutinho/Lactobacillus): Glycine, serine and threonine metabolism
Organism: Fructilactobacillus lindneri DSM 20690 = JCM 11027
10 reactions and 14 genes.
The model file names no subsystems; reactions are grouped by the subsystem or pathway that their identifiers have in BiGG, VMH, KEGG or MetaCyc, so a group may be only a fragment of its pathway.

- ATP + L-Aspartate ⇌ ADP + 4-Phospho-L-aspartate in the cytosol. ATP:L-aspartate 4-phosphotransferase (EC 2.7.2.4), encoded by 1122148_._5_._peg_._1332.
- NADPH + H+ + 4-Phospho-L-aspartate → NADP + Phosphate + L-Aspartate4-semialdehyde in the cytosol. L-Aspartate-4-semialdehyde:NADP+ oxidoreductase (phosphorylating) (EC 1.2.1.11), encoded by 1122148_._5_._peg_._1326 or 1122148_._5_._peg_._1326.
- NADP + Choline ⇌ NADPH + H+ + Betaine aldehyde in the cytosol. rxn12191 (EC 1.1.1.-, 1.1.1.1), encoded by 1122148_._5_._peg_._143 or 1122148_._5_._peg_._144 or 1122148_._5_._peg_._145 or 1122148_._5_._peg_._349.
- NAD + Choline ⇌ NADH + H+ + Betaine aldehyde in the cytosol. choline dehydrogenase (EC 1.1.1.1), encoded by 1122148_._5_._peg_._143 or 1122148_._5_._peg_._144 or 1122148_._5_._peg_._145 or 1122148_._5_._peg_._349.
- NAD + 3-Phosphoglycerate ⇌ NADH + H+ + 3-Phosphonooxypyruvate in the cytosol. 3-Phospho-D-glycerate:NAD+ 2-oxidoreductase (EC 1.1.1.95), encoded by 1122148_._5_._peg_._1159 or 1122148_._5_._peg_._1160.
- NAD + 1-Aminopropan-2-ol → NADH + H+ + Aminoacetone in the cytosol. (R)-1-Aminopropan-2-ol:NAD+ oxidoreductase (EC 1.1.1.75), no gene assigned.
- H2O + O2 + Aminoacetone → NH3 + H2O2 + 2-Oxopropanal in the cytosol. Aminoacetone:oxygen oxidoreductase(deaminating)(flavin-containing) (EC 1.4.3.21, 1.4.3.4), no gene assigned.
- H2O + Glycine + 5-10-Methylenetetrahydrofolate ⇌ L-Serine + Tetrahydrofolate in the cytosol. 5,10-Methylenetetrahydrofolate:glycine hydroxymethyltransferase (EC 2.1.2.1), encoded by 1122148_._5_._peg_._187 or 1122148_._5_._peg_._766.
- L-Serine + Indoleglycerol phosphate → H2O + L-Tryptophan + Glyceraldehyde3-phosphate in the cytosol. L-serine hydro-lyase [adding 1-C-(indol-3-yl)glycerol 3-phosphate; L-tryptophan and glyceraldehyde-3-phosphate-forming] (EC 4.2.1.20), encoded by (1122148_._5_._peg_._1095 or 1122148_._5_._peg_._1096) and 1122148_._5_._peg_._1097.
- Tetrahydrofolate + S-Aminomethyldihydrolipoylprotein → NH3 + 5-10-Methylenetetrahydrofolate + Dihydrolipolprotein in the cytosol. S-aminomethyldihydrolipoylprotein:(6S)-tetrahydrofolate aminomethyltransferase (ammonia-forming) (EC 2.1.2.10), encoded by 1122148_._5_._peg_._99.